Biosynthesis of ansamycins in Xanthomonas campestris pv. campestris (strain 8004)
Subsystem of Path2Models BMID000000141942, a genome-scale metabolic model of Xanthomonas campestris pv. campestris (strain 8004). It holds 1 reaction and 1 gene.
The model assigns no subsystems; reactions are grouped by the KEGG pathway of their KEGG reaction, so a group may be only a fragment of its pathway. Arrows are two-way because the pipeline did not curate directions.

1. sedoheptulose-7-phosphate:D-glyceraldehyde-3-phosphate glycolaldehydetransferase (MNXR60191_i), EC 2.2.1.-, 2.2.1.1
   sedoheptulose 7-phosphate(2-) + 1-deoxy-1-imino-D-erythrose 4-phosphate <=> 3-amino-3-deoxy-D-fructose 6-phosphate + D-ribose 5-phosphate  (intracellular)
   Genes: XC_0929